One subsystem of AGORA2 Escherichia coli KTE179, a genome-scale metabolic model of Escherichia coli KTE179, version 2.01: 5 reactions and 3 genes.

1. GD1b synthase
   CMP-N-acetyl-beta-neuraminate(2-) + ganglioside GM1 ⇌ CMP + GD1b + H+  (cytosol)
   Genes: WKW_RS21780 or WP_000347226.1

2. GD2 synthase
   N-Acetyl-D-galactosaminyl-1,4-beta-N-acetylneuraminyl-2,3-alpha-D- galactosyl-1,4-beta-D-glucosylceramide + CMP-N-acetyl-beta-neuraminate(2-) ⇌ CMP + GD2 + H+  (cytosol)
   Genes: WKW_RS21780 or WP_000347226.1

3. GQ1 synthase
   CMP-N-acetyl-beta-neuraminate(2-) + GT1a ⇌ CMP + GQ1 + H+  (cytosol)
   Genes: WKW_RS21780 or WP_000347226.1

4. GT1b synthase
   CMP-N-acetyl-beta-neuraminate(2-) + N-acetylneuraminosyl-D-galactosyl-N-acetyl-D-galactosaminyl-(N-acetylneuraminosyl)-D-galactosyl-D-glucosylceramide dianion ⇌ CMP + GT1b + H+  (cytosol)
   Genes: WP_000347226.1 or WKW_RS21780

5. Sialidase, Cytosol (Neu2)
   GT1b + H2O → N-acetylneuraminate + GD1b  (cytosol)
   Genes: WP_000871492.1

Genes: WKW_RS21780, WP_000347226.1, WP_000871492.1

Subsystem: O-glycan degradation